Transport [m, v] in Saccharomyces cerevisiae S288C
Subsystem of The Consensus Genome-Scale Metabolic Model of Yeast (SysBioChalmers/overflow), a genome-scale metabolic model of Saccharomyces cerevisiae S288C. It holds 4 reactions and 2 genes.

1. Zinc transporter YKE4
   1.0918 prot_P20107 [cytoplasm] + Zn(2+) [mitochondrion] -> Zn(2+) [vacuole]
   Genes: ZRC1
   Note: added after new annotation (PR #142)

2. Zinc transporter YKE4 (reversible)
   1.0918 prot_P20107 [cytoplasm] + Zn(2+) [vacuole] -> Zn(2+) [mitochondrion]
   Genes: ZRC1
   Note: added after new annotation (PR #142)

3. Zinc transporter YKE4
   1.08751 prot_P32798 [cytoplasm] + Zn(2+) [mitochondrion] -> Zn(2+) [vacuole]
   Genes: COT1
   Note: added after new annotation (PR #142)

4. Zinc transporter YKE4 (reversible)
   1.08751 prot_P32798 [cytoplasm] + Zn(2+) [vacuole] -> Zn(2+) [mitochondrion]
   Genes: COT1
   Note: added after new annotation (PR #142)